Model Exported from COBRA Toolbox (SBRCNottingham/CnecatorGSM): genome-scale metabolic model of Cupriavidus necator H16
File iCN1361_f16.xml in the GitHub repository SBRCNottingham/CnecatorGSM.

The model has 471 reactions, 476 metabolites and 475 genes. Metabolites by compartment: cytosol 474, periplasm 1, extracellular space 1.
The model file names no subsystems; reactions are grouped by the subsystem or pathway that their identifiers have in BiGG, VMH, KEGG or MetaCyc, so a group may be only a fragment of its pathway.

Subsystems (reactions, genes):
- Reactions with no subsystem: 110, 101
- Glycerophospholipid metabolism: 37, 7
- Cofactor and Prosthetic Group Biosynthesis: 26, 24
- superpathway of fatty acid biosynthesis II (plant): 23, 39
- Purine metabolism: 15, 15
- Glycine, serine and threonine metabolism: 14, 13
- Exchange and demand reactions: 13, 0
- Phenylalanine, tyrosine and tryptophan biosynthesis: 11, 16
- Fatty acid biosynthesis: 11, 38
- Pentose phosphate pathway: 10, 17
- palmitoleate biosynthesis I (from (5Z)-dodec-5-enoate): 8, 7
- Histidine metabolism: 8, 10
- Purine and Pyrimidine Biosynthesis: 8, 8
- Threonine and Lysine Metabolism: 7, 8
- Glycolysis / Gluconeogenesis: 6, 16
- Nucleotides: 6, 8
- Arginine and proline metabolism: 6, 14
- Pyrimidine metabolism: 5, 11
- Porphyrin and chlorophyll metabolism: 5, 7
- Lipopolysaccharide Biosynthesis / Recycling: 5, 4
- Riboflavin metabolism: 5, 6
- Transport: 5, 35
- Tyrosine, Tryptophan, and Phenylalanine Metabolism: 5, 5
- Nucleotide Salvage Pathway: 5, 4
- Biosynthesis of steroids: 4, 3
- Pantothenate and CoA biosynthesis: 4, 10
- Citric Acid Cycle: 4, 13
- Pyruvate metabolism: 4, 14
- Thiamine metabolism: 4, 2
- Valine, leucine, and isoleucine metabolism: 3, 8
- One carbon pool by folate: 3, 3
- cis-vaccenate biosynthesis: 3, 26
- Glycolysis / Gluconeogenesis;Carbon fixation: 3, 7
- Cell Envelope Biosynthesis: 3, 33
- superpathway of unsaturated fatty acids biosynthesis (E. coli): 3, 5
- Citrate cycle (TCA cycle): 3, 8
- Alanine and Aspartate Metabolism: 3, 5
- Terpenoid backbone biosynthesis: 3, 3
- Amino sugar and nucleotide sugar metabolism: 2, 1
- 2-oxoglutarate decarboxylation to succinyl-CoA: 2, 5
- Methionine Metabolism: 2, 3
- Valine, leucine and isoleucine biosynthesis: 2, 3
- Amino acids and related molecules: 2, 2
- Lysine biosynthesis: 2, 3
- Valine, leucine and isoleucine degradation;Valine, leucine and isoleucine biosynthesis: 2, 1
- Lipopolysaccharide biosynthesis: 2, 3
- Glyoxylate and dicarboxylate metabolism: 2, 4
- adenosylcobalamin biosynthesis II (aerobic): 2, 2
- Cysteine metabolism;Sulfur metabolism: 1, 1
- Folate Metabolism: 1, 0
- Glyoxylate metabolism;Pyruvate metabolism: 1, 1
- Cofactor and Prosthetic Group Biosynthesis, Pantothenate and CoA Biosynthesis: 1, 1
- Peptidoglycan biosynthesis: 1, 1
- thiazole component of thiamine diphosphate biosynthesis I: 1, 4
- Arginine and proline metabolism;Urea cycle and metabolism of amino groups: 1, 1
- Glutamate metabolism;Nitrogen metabolism: 1, 3
- Cysteine and methionine metabolism: 1, 2
- Stickland Reaction: 1, 1
- L-lysine biosynthesis I: 1, 4
- Glutamate metabolism: 1, 2
- superpathway of chorismate metabolism: 1, 0
- Pentose phosphate pathway;Carbon fixation: 1, 3
- Phosphate and sulfur: 1, 2
- oxygenic photosynthesis: 1, 2
- Phenylalanine metabolism: 1, 3
- Starch and sucrose metabolism: 1, 1
- Folate biosynthesis: 1, 0
- Methane metabolism: 1, 10
- Carbon fixation: 1, 4
- Alternate Carbon Metabolism: 1, 0
- Glutathione metabolism: 1, 1
- Glutamate metabolism;Nitrogen metabolism;Arginine and proline metabolism: 1, 1
- Membrane Lipid Metabolism: 1, 1
- Cofactor biosynthesis: Riboflavin biosynthesis: 1, 1
- L-ornithine biosynthesis II: 1, 7
- superpathway of pyridoxal 5'-phosphate biosynthesis and salvage: 1, 3
- Ubiquinone and other terpenoid-quinone biosynthesis: 1, 0
- Pyrimidine synthesis: 1, 1
- CoA Biosynthesis: 1, 1
- Glycine and Serine Metabolism: 1, 1
- NAD Metabolism: 1, 1
- peptidoglycan biosynthesis III (mycobacteria): 1, 1
- Glycine, serine and threonine metabolism;Lysine biosynthesis: 1, 1
- Biomass and maintenance functions: 1, 0
- ubiquinol-7 biosynthesis (prokaryotic): 1, 1
- Purine catabolism: 1, 1
- thiazole biosynthesis I (facultative anaerobic bacteria): 1, 0
- Vitamin B6 metabolism: 1, 1
- Tetrahydrobiopterin: 1, 2
- NAD Biosynthesis: 1, 1
- TCA cycle;CO2 fixation: 1, 2
- Coenzymes and prosthetic groups: 1, 1
- COA SYNTHESIS: 1, 1
- thiamine diphosphate biosynthesis I (E. coli): 1, 1
- superpathway of fatty acid biosynthesis initiation (E. coli): 1, 1
- Glycolysis / Gluconeogenesis;Alanine and aspartate metabolism: 1, 5
- Nicotinate and nicotinamide metabolism: 1, 1
- assimilatory sulfate reduction III: 1, 1

Biomass reaction Biomass: 3.0099e-05 M CLPN C15 + 0.000341529 M PE C12 + 0.20295 L-asparagine + 0.1494 UTP + 0.0177326 pyridoxine + 30.2922 ATP + 0.0123042 M PE C16 + 0.1996 CTP + 0.0044 L-tryptophan + 0.00661778 FMN + 0.2508 L-arginine + 0.10395 L-lysine + 24.8821 H2O + 0.00392926 coenzyme A + 0.62425 glycine + 0.00124054 M CLPN C16 + 0.00452884 NAD+ + 0.06325 L-cysteine + 0.2816 L-glutamate + 6.65964e-05 M CLPN C18 + 0.12265 L-histidine + 0.15 GTP + 0.000202424 M PG C18 + 0.000322634 M PE C17 1 + 0.0067657 5,6,7,8-tetrahydrofolate + 0.017484 dATP + 0.2816 L-glutamine + 0.54835 L-proline + 0.2871 L-leucine + 0.0134366 α-D-Kdo-(2→4)-α-D-Kdo-(2→6)-lipid A + 0.20295 L-aspartate + 9.85277e-05 M PG C17 1 + 3.2503e-05 M CLPN C17 1 + 0.00169566 M PG C18 1 + 0.4202 L-threonine + 0.37785 L-valine + 2.77001e-05 M CLPN C17 + 0.00710412 thiamine diphosphate + 0.000298235 M PE C15 + 8.39983e-05 M PG C17 + 0.00382881 FAD + 0.00209218 M CLPN C14 + 0.00412598 M Ubiquinones + 0.0055441 M PE C18 1 + 0.032674 dGTP + 0.1683 L-isoleucine + 0.0207076 M PE C14 + 0.2365 L-phenylalanine + 0.0538688 M CARBS + 0.00258869 M PG C16 1 + 0.0062919 M PG C14 + 0.0218342 M PEPTIDOGLYCAN + 0.017484 dTTP + 0.000661707 M PE C18 + 9.079e-05 M PG C15 + 0.032674 dCTP + 0.00488218 protoheme + 0.000274995 M PE C17 + 0.23155 L-serine + 0.66605 L-alanine + 0.000856175 M CLPN C16 1 + 0.1221 L-tyrosine + 0.00849072 M PE C16 1 + 0.000558044 M CLPN C18 1 + 0.08745 L-methionine + 0.00375228 M PG C16 + 3.45927e-05 M CLPN C12 + 0.000103321 M PG C12 + 0.00405194 NADP+ => 30.166 phosphate + 0.752552 diphosphate + 30.166 ADP + 30.166 H+